Fatty acid metabolism - Psychrobacter sp. SC65A.3
KEGG pathway psye01212
Organism: Psychrobacter sp. SC65A.3 (Prokaryotes > Bacteria > other Gammaproteobacteria > Psychrobacter)
The steps and any description are KEGG's general ones. This genome's genes are matched to them by orthology.
Only part of this genome's gene assignments is listed here.
Class: Pathway map

beta-Oxidation (module M00087, partly present):
(1) Palmitoyl-CoA => trans-Hexadec-2-enoyl-CoA. Palmitoyl-CoA + FAD <=> trans-Hexadec-2-enoyl-CoA + FADH2 (R01279, EC 1.3.99.-). Catalysed by acyl-CoA dehydrogenase: fadE (SC65A3_00401).
(2) trans-Hexadec-2-enoyl-CoA <=> (S)-3-Hydroxyhexadecanoyl-CoA. Reaction R04738.
(3) (S)-3-Hydroxyhexadecanoyl-CoA <=> 3-Oxopalmitoyl-CoA. Reaction R04737.
(4) 3-Oxopalmitoyl-CoA <=> Tetradecanoyl-CoA + Acetyl-CoA. Tetradecanoyl-CoA + Acetyl-CoA <=> CoA + 3-Oxopalmitoyl-CoA (R03991, EC 2.3.1.16). Catalysed by acetyl-CoA acyltransferase: fadA_1 (SC65A3_00288).
(5) Tetradecanoyl-CoA => trans-Tetradec-2-enoyl-CoA. Tetradecanoyl-CoA + FAD <=> trans-Tetradec-2-enoyl-CoA + FADH2 (R03990, EC 1.3.99.-). Catalysed by acyl-CoA dehydrogenase: fadE.
(6) trans-Tetradec-2-enoyl-CoA <=> (S)-3-Hydroxytetradecanoyl-CoA. Reaction R04740.
(7) (S)-3-Hydroxytetradecanoyl-CoA <=> 3-Oxotetradecanoyl-CoA. Reaction R04739.
(8) 3-Oxotetradecanoyl-CoA <=> Lauroyl-CoA + Acetyl-CoA. Lauroyl-CoA + Acetyl-CoA <=> CoA + 3-Oxotetradecanoyl-CoA (R03858, EC 2.3.1.16). Catalysed by acetyl-CoA acyltransferase: fadA_1.
(9) Lauroyl-CoA => 2-trans-Dodecenoyl-CoA. Lauroyl-CoA + FAD <=> 2-trans-Dodecenoyl-CoA + FADH2 (R03857, EC 1.3.99.-). Catalysed by acyl-CoA dehydrogenase: fadE.
(10) 2-trans-Dodecenoyl-CoA <=> (S)-3-Hydroxydodecanoyl-CoA. Reaction R04170.
(11) (S)-3-Hydroxydodecanoyl-CoA <=> 3-Oxododecanoyl-CoA. Reaction R04741.
(12) 3-Oxododecanoyl-CoA <=> Decanoyl-CoA + Acetyl-CoA. Decanoyl-CoA + Acetyl-CoA <=> CoA + 3-Oxododecanoyl-CoA (R04742, EC 2.3.1.16). Catalysed by acetyl-CoA acyltransferase: fadA_1.
(13) Decanoyl-CoA => trans-Dec-2-enoyl-CoA. Decanoyl-CoA + FAD <=> trans-Dec-2-enoyl-CoA + FADH2 (R04754, EC 1.3.99.-). Catalysed by acyl-CoA dehydrogenase: fadE.
(14) trans-Dec-2-enoyl-CoA <=> (S)-Hydroxydecanoyl-CoA. Reaction R04744.
(15) (S)-Hydroxydecanoyl-CoA <=> 3-Oxodecanoyl-CoA. Reaction R04743.
(16) 3-Oxodecanoyl-CoA <=> Octanoyl-CoA + Acetyl-CoA. Octanoyl-CoA + Acetyl-CoA <=> CoA + 3-Oxodecanoyl-CoA (R03778, EC 2.3.1.16). Catalysed by acetyl-CoA acyltransferase: fadA_1.
(17) Octanoyl-CoA => trans-Oct-2-enoyl-CoA. Octanoyl-CoA + FAD <=> trans-Oct-2-enoyl-CoA + FADH2 (R03777, EC 1.3.99.-). Catalysed by acyl-CoA dehydrogenase: fadE.
(18) trans-Oct-2-enoyl-CoA <=> (S)-3-Hydroxyoctanoyl-CoA. Reaction R04746.
(19) (S)-3-Hydroxyoctanoyl-CoA <=> 3-Oxooctanoyl-CoA. Reaction R04745.
(20) 3-Oxooctanoyl-CoA <=> Hexanoyl-CoA + Acetyl-CoA. Hexanoyl-CoA + Acetyl-CoA <=> CoA + 3-Oxooctanoyl-CoA (R04747, EC 2.3.1.16). Catalysed by acetyl-CoA acyltransferase: fadA_1.
(21) Hexanoyl-CoA => trans-Hex-2-enoyl-CoA. Hexanoyl-CoA + FAD <=> trans-Hex-2-enoyl-CoA + FADH2 (R04751, EC 1.3.99.-). Catalysed by acyl-CoA dehydrogenase: fadE.
(22) trans-Hex-2-enoyl-CoA <=> (S)-Hydroxyhexanoyl-CoA. Reaction R04749.
(23) (S)-Hydroxyhexanoyl-CoA <=> 3-Oxohexanoyl-CoA. Reaction R04748.
(24) 3-Oxohexanoyl-CoA <=> Butanoyl-CoA + Acetyl-CoA. Acetyl-CoA + Butanoyl-CoA <=> CoA + 3-Oxohexanoyl-CoA (R01177, EC 2.3.1.16). Catalysed by acetyl-CoA acyltransferase: fadA_1.
(25) Butanoyl-CoA <=> Crotonoyl-CoA. Butanoyl-CoA + FAD <=> FADH2 + Crotonoyl-CoA (R01175, EC 1.3.99.-). Catalysed by acyl-CoA dehydrogenase: fadE.
(26) Crotonoyl-CoA <=> (S)-3-Hydroxybutanoyl-CoA. Reaction R03026.
(27) (S)-3-Hydroxybutanoyl-CoA <=> Acetoacetyl-CoA. Reaction R01975.
(28) Acetoacetyl-CoA <=> Acetyl-CoA. 2 Acetyl-CoA <=> CoA + Acetoacetyl-CoA (R00238, EC 2.3.1.16). Catalysed by acetyl-CoA acyltransferase: fadA_1.
